Glycerolipid metabolism in Limosilactobacillus reuteri
Subsystem of Lreu_0531 (Lactobacillus_reuteri_MM41A_GEM), a genome-scale metabolic model of Limosilactobacillus reuteri. It holds 4 reactions and 5 genes.
The model file names no subsystems; reactions are grouped by the subsystem or pathway that their identifiers have in BiGG, VMH, KEGG or MetaCyc, so a group may be only a fragment of its pathway.

1. Alcohol dehydrogenase  glycerol  NADP, EC 1.1.1.2, 1.1.1.21, 1.1.1.372
   D-Glyceraldehyde + H+ + NADPH → Glycerol + NADP+  (cytosol)
   Genes: MBLCLPDI_01390

2. Glycerol dehydratase, EC 4.2.1.30
   Glycerol [cytosol] → 3_Hydroxypropanal [default] + H2O [cytosol]
   Genes: MBLCLPDI_01903 or (MBLCLPDI_01901 and MBLCLPDI_01902 and MBLCLPDI_01903)

3. Dihydroxyacetone kinase, EC 2.7.1.29
   ATP + Dihydroxyacetone → ADP + Dihydroxyacetone phosphate + H+  (cytosol)
   Genes: MBLCLPDI_00121

4. D-Glyceraldehyde dehydrogenase, EC 1.2.1.3
   D-Glyceraldehyde [cytosol] + H2O [cytosol] + NAD+ [cytosol] → (R)-Glycerate [default] + 2 H+ [cytosol] + NADH [cytosol]